MAGs_co_1366 (ParkinsonLab/ChickenGIT_modeling): glycogen biosynthesis III (from alpha-maltose 1-phosphate)
Organism: an organism or community that the file does not name
7 reactions and 3 genes.

1. alpha-D-Glucose 1-phosphate 1,6-phosphomutase (rxn00704_c0), EC 5.4.2.2, 2.7.5.1
   Glucose-1-phosphate <=> D-glucose-6-phosphate  (cytosol)
   Genes: MAGs_co_1366_fna28_7906_6290

2. D-Ribose 1,5-phosphomutase (rxn00778_c0), EC 5.4.2.2, 2.7.5.1
   Ribose 1-phosphate <=> ribose-5-phosphate  (cytosol)
   Genes: MAGs_co_1366_fna28_7906_6290 or MAGs_co_1366_fna36_9782_10969

3. alpha-D-Hexose 1-phosphate 1,6-phosphomutase (rxn02379_c0), EC 5.4.2.2, 2.7.5.1
   alpha-D-Hexose 1-phosphate <=> alpha-D-Hexose 6-phosphate  (cytosol)
   Genes: MAGs_co_1366_fna28_7906_6290

4. 1,4-alpha-glucan branching enzyme (glycogen -> bglycogen) (rxn08605_c0), EC 2.4.1.18
   branching glycogen => Glycogen  (cytosol)
   Genes: MAGs_co_1366_fna77_157_2313

5. 1,4-alpha-glucan branching enzyme (rxn09399_c0), EC 2.4.1.18
   Amylose <=> Glycogen  (cytosol)
   Genes: MAGs_co_1366_fna77_157_2313

6. alpha-D-glucose 1,6-phosphomutase (rxn12204_c0), EC 5.4.2.2, 2.7.5.1
   Glucose-1-phosphate <=> beta-D-Glucose 6-phosphate  (cytosol)
   Genes: MAGs_co_1366_fna28_7906_6290

7. D-Ribose 1,5-phosphomutase (rxn15115_c0), EC 5.4.2.2, 2.7.5.1
   Ribose 1-phosphate <=> alpha-D-Ribose 5-phosphate  (cytosol)
   Genes: MAGs_co_1366_fna28_7906_6290 or MAGs_co_1366_fna36_9782_10969